One subsystem of Achromobacter xylosoxidans GCA_001815885.1 (cristalzucsd/Achromobacter_xylosoxidans), a genome-scale metabolic model of Achromobacter xylosoxidans: 19 reactions and 23 genes.
The model file names no subsystems; reactions are grouped by the subsystem or pathway that their identifiers have in BiGG, VMH, KEGG or MetaCyc, so a group may be only a fragment of its pathway.

1. Succinyl-diaminopimelate desuccinylase, EC 3.5.1.18
   N-Succinyl-LL-2,6-diaminoheptanedioate + H2O => LL-2,6-Diaminoheptanedioate + Succinate  (cytoplasm)
   Genes: G_OFS30955__46__1 [OFS30955.1]

2. Diaminopimelate epimerase, EC 5.1.1.7
   LL-2,6-Diaminoheptanedioate <=> Meso-2,6-Diaminoheptanedioate  (cytoplasm)
   Genes: G_OFS39869__46__1 [OFS39869.1]

3. Diaminopimelate decarboxylase, EC 4.1.1.20
   H+ + Meso-2,6-Diaminoheptanedioate => L-Lysine + CO2  (cytoplasm)
   Genes: G_OFS32005__46__1 [OFS32005.1] or G_OFS27530__46__1 [OFS27530.1]

4. Lysine decarboxylase, EC 4.1.1.18
   H+ + L-Lysine => 1,5-Diaminopentane + CO2  (cytoplasm)
   Genes: G_OFS51950__46__1 [OFS51950.1]

5. Lysine 2,3-aminomutase, EC 5.4.3.2
   L-Lysine <=> (3S)-3,6-Diaminohexanoate  (cytoplasm)
   Genes: G_OFS49601__46__1 [OFS49601.1]

6. Aspartate kinase, EC 2.7.2.4
   L-Aspartate + ATP <=> ADP + 4-Phospho-L-aspartate  (cytoplasm)
   Genes: G_OFS27086__46__1 [OFS27086.1]

7. Aspartate-semialdehyde dehydrogenase, EC 1.2.1.11
   L-Aspartate 4-semialdehyde + Phosphate + Nicotinamide adenine dinucleotide phosphate <=> H+ + Nicotinamide adenine dinucleotide phosphate - reduced + 4-Phospho-L-aspartate  (cytoplasm)
   Genes: G_OFS47485__46__1 [OFS47485.1]

8. Homoserine dehydrogenase (NADPH), EC 1.1.1.3
   L-Homoserine + Nicotinamide adenine dinucleotide phosphate <=> H+ + L-Aspartate 4-semialdehyde + Nicotinamide adenine dinucleotide phosphate - reduced  (cytoplasm)
   Genes: G_OFS57317__46__1 [OFS57317.1] or G_OFS35028__46__1 [OFS35028.1]

9. Dihydrodipicolinate synthase
   L-Aspartate 4-semialdehyde + Pyruvate => H+ + 2 H2O + 2,3-Dihydrodipicolinate  (cytoplasm)
   Genes: G_OFS41342__46__1 [OFS41342.1]

10. Dihydrodipicolinate reductase (NADPH), EC 1.3.1.26
   H+ + Nicotinamide adenine dinucleotide phosphate - reduced + 2,3-Dihydrodipicolinate => Nicotinamide adenine dinucleotide phosphate + 2,3,4,5-Tetrahydrodipicolinate  (cytoplasm)
   Genes: G_OFS51507__46__1 [OFS51507.1]

11. Tetrahydrodipicolinate succinylase, EC 2.3.1.117
   H2O + 2,3,4,5-Tetrahydrodipicolinate + Succinyl-CoA => N-Succinyl-2-L-amino-6-oxoheptanedioate + Coenzyme A  (cytoplasm)
   Genes: G_OFS50810__46__1 [OFS50810.1] or G_OFS30953__46__1 [OFS30953.1]

12. Succinyldiaminopimelate transaminase, EC 2.6.1.17
   2-Oxoglutarate + N-Succinyl-LL-2,6-diaminoheptanedioate <=> L-Glutamate + N-Succinyl-2-L-amino-6-oxoheptanedioate  (cytoplasm)
   Genes: G_OFS30952__46__1 [OFS30952.1]

13. L-allo-Threonine Aldolase
   L-Allo-threonine => Glycine + Acetaldehyde  (cytoplasm)
   Genes: G_OFS41712__46__1 [OFS41712.1] or G_OFS58411__46__1 [OFS58411.1]

14. Homoserine kinase, EC 2.7.1.39
   L-Homoserine + ATP => H+ + ADP + O-Phospho-L-homoserine  (cytoplasm)
   Genes: G_OFS40686__46__1 [OFS40686.1]

15. Threonine synthase, EC 4.2.3.1
   H2O + O-Phospho-L-homoserine => L-Threonine + Phosphate  (cytoplasm)
   Genes: G_OFS57314__46__1 [OFS57314.1]

16. Threonine aldolase, EC 4.1.2.5, 4.1.2.48
   L-Threonine => Glycine + Acetaldehyde  (cytoplasm)
   Genes: G_OFS50857__46__1 [OFS50857.1] or G_OFS50814__46__1 [OFS50814.1] or G_OFS58411__46__1 [OFS58411.1]

17. L-allo-threonine dehydrogenase, EC 1.1.1.381
   Nicotinamide adenine dinucleotide phosphate + L-Allo-threonine <=> H+ + L-2-Amino-3-oxobutanoate + Nicotinamide adenine dinucleotide phosphate - reduced  (cytoplasm)
   Genes: G_OFS50812__46__1 [OFS50812.1]

18. L-2-amino-3-oxobutanoate decarboxylation (spontaneous), EC 1.1.1.381
   H+ + L-2-Amino-3-oxobutanoate => Aminoacetone + CO2  (cytoplasm)
   Genes: none (spontaneous)

19. Aminopropanol dehydrogenase reversible, EC 2.3.1.37, 1.1.1.75
   H+ + Aminoacetone + Nicotinamide adenine dinucleotide - reduced <=> Nicotinamide adenine dinucleotide + 1-Aminopropan-2-ol  (cytoplasm)
   Genes: G_OFS48112__46__1 [OFS48112.1]

Genes: G_OFS30955__46__1, G_OFS39869__46__1, G_OFS57314__46__1, G_OFS41342__46__1, G_OFS27086__46__1, G_OFS47485__46__1, G_OFS32005__46__1, G_OFS27530__46__1, G_OFS57317__46__1, G_OFS35028__46__1, G_OFS51950__46__1, G_OFS50810__46__1, G_OFS30953__46__1, G_OFS41712__46__1, G_OFS58411__46__1, G_OFS50857__46__1, G_OFS50814__46__1, G_OFS51507__46__1, G_OFS48112__46__1, G_OFS40686__46__1, G_OFS49601__46__1, G_OFS50812__46__1, G_OFS30952__46__1

Subsystem: Threonine and Lysine Metabolism